ROS detoxification in Staphylococcus hominis subsp. hominis C80
Subsystem of AGORA 1.03 Staphylococcus hominis subsp. hominis C80, a genome-scale metabolic model of Staphylococcus hominis subsp. hominis C80. It holds 3 reactions and 6 genes.

reaction | equation | compartment | EC | gene rule | PMID
Superoxide Dismutase | 2 H+ + 2 superoxide → Hydrogen peroxide + O2 | cytosol | 1.15.1.1 | g.1455.peg.699 or g.1455.peg.699 | -
hydrogen peroxide reductase (thioredoxin) | Hydrogen peroxide + Reduced thioredoxin → 2 H2O + Oxidized thioredoxin | cytosol | 1.11.1.15, 1.11.1.16 | g.1455.peg.1403 or g.1455.peg.1473 or g.1455.peg.494 or g.1455.peg.1852 | -
Hydrogen-Peroxide:Hydrogen-Peroxide Oxidoreductase Ec:1.11.1.6 | 2 Hydrogen peroxide → 2 H2O + O2 | cytosol | - | g.1455.peg.466 or g.1455.peg.466 | -